One subsystem of agita_genomic (mishakula-group/Dechloromonas_agitata_GSM), a genome-scale metabolic model of an organism or community that the file does not name: 19 reactions and 5 genes.

reaction | equation | compartment | EC | gene rule | PMID
Acetyl-CoA:acetyl-CoA C-acetyltransferase | 2 Acetyl-CoA-c0 <=> CoA-c0 + Acetoacetyl-CoA-c0 | cytosol | 2.3.1.9, 2.3.1.16 | NZ_KI912532_1_2087574_2088746 or NZ_KI912532_1_2268105_2269373 or NZ_KI912532_1_2276265_2277458 or NZ_KI912532_1_265185_263995 or NZ_KI912532_1_784448_785629 | -
Succinyl-CoA:acetyl-CoA C-acyltransferase | CoA-c0 + 3-Oxoadipyl-CoA-c0 => Acetyl-CoA-c0 + Succinyl-CoA-c0 | cytosol | 2.3.1.16 | NZ_KI912532_1_2268105_2269373 | -
acetyl-CoA:propanoyl-CoA 2-C-acetyltransferase | Acetyl-CoA-c0 + Propionyl-CoA-c0 <=> CoA-c0 + 2-Methylacetoacetyl-CoA-c0 | cytosol | 2.3.1.16 | NZ_KI912532_1_2268105_2269373 | -
butanoyl-CoA:acetyl-CoA C-butanoyltransferase | Acetyl-CoA-c0 + Butyryl-CoA-c0 <=> CoA-c0 + 3-Oxohexanoyl-CoA-c0 | cytosol | 2.3.1.16 | NZ_KI912532_1_2268105_2269373 | -
Octanoyl-CoA:acetyl-CoA C-acyltransferase | Acetyl-CoA-c0 + Octanoyl-CoA-c0 <=> CoA-c0 + 3-Oxodecanoyl-CoA-c0 | cytosol | 2.3.1.16 | NZ_KI912532_1_2268105_2269373 | -
myristoyl-CoA:acetylCoA C-myristoyltransferase | Acetyl-CoA-c0 + Myristoyl-CoA-c0 <=> CoA-c0 + 3-Oxopalmitoyl-CoA-c0 | cytosol | 2.3.1.16 | NZ_KI912532_1_2268105_2269373 | -
Decanoyl-CoA:acetyl-CoA C-acyltransferase | Acetyl-CoA-c0 + Decanoyl-CoA-c0 <=> CoA-c0 + 3-Oxododecanoyl-CoA-c0 | cytosol | 2.3.1.16 | NZ_KI912532_1_2268105_2269373 | -
Hexanoyl-CoA:acetyl-CoA C-acyltransferase | Acetyl-CoA-c0 + Hexanoyl-CoA <=> CoA-c0 + 3-Oxooctanoyl-CoA-c0 | cytosol | 2.3.1.16 | NZ_KI912532_1_2268105_2269373 | -
rxn03796 | CoA-c0 + Benzoyl acetyl-CoA <=> H+-c0 + Acetyl-CoA-c0 + Benzoyl-CoA-c0 | cytosol | 2.3.1.16 | NZ_KI912532_1_2268105_2269373 | -
Acyl-CoA:acetyl-CoA C-acyltransferase | Acetyl-CoA-c0 + Acyl-CoA-c0 <=> CoA-c0 + 3-Oxoacyl-CoA-c0 | cytosol | 2.3.1.16 | NZ_KI912532_1_2268105_2269373 | -
Lauroyl-CoA:acetyl-CoA C-acyltransferase | Acetyl-CoA-c0 + Lauroyl-CoA-c0 <=> CoA-c0 + 3-Oxotetradecanoyl-CoA-c0 | cytosol | 2.3.1.16 | NZ_KI912532_1_2268105_2269373 | -
rxn07681 | Acetyl-CoA-c0 + OPC6-CoA <=> CoA-c0 + 3-Oxo-OPC8-CoA | cytosol | 2.3.1.16 | NZ_KI912532_1_2268105_2269373 | -
rxn07685 | Acetyl-CoA-c0 + OPC4-CoA <=> CoA-c0 + 3-Oxo-OPC6-CoA | cytosol | 2.3.1.16 | NZ_KI912532_1_2268105_2269373 | -
rxn07689 | Acetyl-CoA-c0 + (+)-7-Isojasmonic acid CoA <=> CoA-c0 + 3-Oxo-OPC4-CoA | cytosol | 2.3.1.16 | NZ_KI912532_1_2268105_2269373 | -
rxn07727 | Acetyl-CoA-c0 + (4Z,7Z,10Z,13Z,16Z,19Z)-Docosahexaenoyl-CoA <=> CoA-c0 + (6Z,9Z,12Z,15Z,18Z,21Z)-3-Oxotetracosahexa-6,9,12,15,18,21-enoyl-CoA | cytosol | 2.3.1.16 | NZ_KI912532_1_2268105_2269373 | -
rxn07743 | Acetyl-CoA-c0 + (4Z,7Z,10Z,13Z,16Z)-Docosapentaenoyl-CoA <=> CoA-c0 + (6Z,9Z,12Z,15Z,18Z)-3-Oxotetracosapenta-6,9,12,15,18-enoyl-CoA | cytosol | 2.3.1.16 | NZ_KI912532_1_2268105_2269373 | -
7-methyl-3-oxo-6-octenoyl-CoA:acetyl-CoA C-acyltransferase | CoA-c0 + 7-Methyl-3-oxo-6-octenoyl-CoA <=> Acetyl-CoA-c0 + 5-Methylhex-4-enoyl-CoA | cytosol | 2.3.1.16 | NZ_KI912532_1_2268105_2269373 | -
3-methylcrotonyl-CoA:acetyl-CoA C-acyltransferase | CoA-c0 + 5-Methyl-3-oxo-4-hexenoyl-CoA <=> H+-c0 + Acetyl-CoA-c0 + Dimethylacryloyl-CoA-c0 | cytosol | 2.3.1.16 | NZ_KI912532_1_2268105_2269373 | -
3-ketoacyl-CoA thiolase | CoA-c0 + 3-Oxostearoyl-CoA-c0 => H+-c0 + Acetyl-CoA-c0 + Palmitoyl-CoA-c0 | cytosol | 2.3.1.16 | NZ_KI912532_1_2268105_2269373 | -

Genes: NZ_KI912532_1_2087574_2088746, NZ_KI912532_1_2268105_2269373, NZ_KI912532_1_2276265_2277458, NZ_KI912532_1_265185_263995, NZ_KI912532_1_784448_785629

Subsystem: acetoacetate degradation (to acetyl CoA)